Streptomyces venezuelae (jmcamza/biotech-strains-gems): Glycerophospholipid metabolism
Organism: Streptomyces venezuelae
97 reactions and 21 genes.
The model file names no subsystems; reactions are grouped by the subsystem or pathway that their identifiers have in BiGG, VMH, KEGG or MetaCyc, so a group may be only a fragment of its pathway.

1. 2-acyl-glycerophospho-ethanolamine acyltransferase (n-C12:0) (2AGPEAT120)
   2-Acyl-sn-glycero-3-phosphoethanolamine (n-C12:0) + ATP + Dodecanoate (n-C12:0) => AMP + Phosphatidylethanolamine (didodecanoyl, n-C12:0) + Diphosphate  (cytosol)
   Genes: WP_055646089.1

2. 2-acyl-glycerophospho-ethanolamine acyltransferase (n-C14:0) (2AGPEAT140)
   2-Acyl-sn-glycero-3-phosphoethanolamine (n-C14:0) + ATP + Tetradecanoate (n-C14:0) => AMP + Phosphatidylethanolamine (ditetradecanoyl, n-C14:0) + Diphosphate  (cytosol)
   Genes: WP_055646089.1

3. 2-acyl-glycerophospho-ethanolamine acyltransferase (n-C18:1) (2AGPEAT181)
   2-Acyl-sn-glycero-3-phosphoethanolamine (n-C18:1) + ATP + Octadecenoate (n-C18:1) => AMP + Phosphatidylethanolamine (dioctadec-11-enoyl, n-C18:1) + Diphosphate  (cytosol)
   Genes: WP_055646089.1

4. 2-acyl-glycerophospho-glycerol acyltransferase (n-C12:0) (2AGPGAT120)
   2-Acyl-sn-glycero-3-phosphoglycerol (n-C12:0) + ATP + Dodecanoate (n-C12:0) => AMP + Phosphatidylglycerol (didodecanoyl, n-C12:0) + Diphosphate  (cytosol)
   Genes: WP_055646089.1

5. 2-acyl-glycerophospho-glycerol acyltransferase (n-C14:0) (2AGPGAT140)
   2-Acyl-sn-glycero-3-phosphoglycerol (n-C14:0) + ATP + Tetradecanoate (n-C14:0) => AMP + Phosphatidylglycerol (ditetradecanoyl, n-C14:0) + Diphosphate  (cytosol)
   Genes: WP_055646089.1

6. 2-acyl-glycerophospho-glycerol acyltransferase (n-C18:1) (2AGPGAT181)
   2-Acyl-sn-glycero-3-phosphoglycerol (n-C18:1) + ATP + Octadecenoate (n-C18:1) => AMP + Phosphatidylglycerol (dioctadec-11-enoyl, n-C18:1) + Diphosphate  (cytosol)
   Genes: WP_055646089.1

7. Aldose reductase (acetol) (ALR4x)
   Acetol + H+ + NADH => (R)-Propane-1,2-diol + NAD+  (cytosol)

8. Diacylglycerol kinase (n-C12:0) (DAGK120)
   1,2-Diacyl-sn-glycerol (didodecanoyl, n-C12:0) + ATP => ADP + H+ + 1,2-didodecanoyl-sn-glycerol 3-phosphate  (cytosol)
   Genes: WP_055641395.1

9. CDP-diacylglycerol synthetase (n-C12:0) (DASYN120), EC 2.7.7.41
   CTP + H+ + 1,2-didodecanoyl-sn-glycerol 3-phosphate => CDP-1,2-didodecanoylglycerol + Diphosphate  (cytosol)
   Genes: WP_055646499.1

10. Phosphatidylglycerol synthase (n-C12:0) (PGSA120), EC 2.7.8.5
   CDP-1,2-didodecanoylglycerol + Glycerol 3-phosphate => CMP + H+ + Phosphatidylglycerophosphate (didodecanoyl, n-C12:0)  (cytosol)

11. Diacylglycerol kinase (n-C14:0) (DAGK140)
   1,2-Diacyl-sn-glycerol (ditetradecanoyl, n-C14:0) + ATP => ADP + H+ + 1,2-ditetradecanoyl-sn-glycerol 3-phosphate  (cytosol)
   Genes: WP_055641395.1

12. CDP-diacylglycerol synthetase (n-C14:0) (DASYN140), EC 2.7.7.41
   CTP + H+ + 1,2-ditetradecanoyl-sn-glycerol 3-phosphate => CDP-1,2-ditetradecanoylglycerol + Diphosphate  (cytosol)
   Genes: WP_055646499.1

13. Phosphatidylglycerol synthase (n-C14:0) (PGSA140)
   CDP-1,2-ditetradecanoylglycerol + Glycerol 3-phosphate => CMP + H+ + Phosphatidylglycerophosphate (ditetradecanoyl, n-C14:0)  (cytosol)

14. Diacylglycerol kinase (n-C14:1) (DAGK141)
   1,2-Diacyl-sn-glycerol (ditetradec-7-enoyl, n-C14:1) + ATP => ADP + H+ + 1,2-ditetradec-7-enoyl-sn-glycerol 3-phosphate  (cytosol)
   Genes: WP_055641395.1

15. CDP-diacylglycerol synthetase (n-C14:1) (DASYN141), EC 2.7.7.41
   CTP + H+ + 1,2-ditetradec-7-enoyl-sn-glycerol 3-phosphate => CDP-1,2-ditetradec-7-enoylglycerol + Diphosphate  (cytosol)
   Genes: WP_055646499.1

16. Phosphatidylglycerol synthase (n-C14:1) (PGSA141)
   CDP-1,2-ditetradec-7-enoylglycerol + Glycerol 3-phosphate => CMP + H+ + Phosphatidylglycerophosphate (ditetradec-7-enoyl, n-C14:1)  (cytosol)

17. Diacylglycerol kinase (n-C16:1) (DAGK161)
   1,2-Diacyl-sn-glycerol (dihexadec-9-enoyl, n-C16:1) + ATP => ADP + H+ + 1,2-dihexadec-9-enoyl-sn-glycerol 3-phosphate  (cytosol)
   Genes: WP_055641395.1

18. CDP-diacylglycerol synthetase (n-C16:1) (DASYN161), EC 2.7.7.41
   CTP + H+ + 1,2-dihexadec-9-enoyl-sn-glycerol 3-phosphate => CDP-1,2-dihexadec-9-enoylglycerol + Diphosphate  (cytosol)
   Genes: WP_055646499.1

19. Phosphatidylglycerol synthase (n-C16:1) (PGSA161), EC 2.7.8.5
   CDP-1,2-dihexadec-9-enoylglycerol + Glycerol 3-phosphate => CMP + H+ + Phosphatidylglycerophosphate (dihexadec-9-enoyl, n-C16:1)  (cytosol)

20. Diacylglycerol kinase (n-C18:0) (DAGK180)
   1,2-Diacyl-sn-glycerol (dioctadecanoyl, n-C18:0) + ATP => ADP + H+ + 1,2-dioctadecanoyl-sn-glycerol 3-phosphate  (cytosol)
   Genes: WP_055641395.1

21. CDP-diacylglycerol synthetase (n-C18:0) (DASYN180), EC 2.7.7.41
   CTP + H+ + 1,2-dioctadecanoyl-sn-glycerol 3-phosphate => CDP-1,2-dioctadecanoylglycerol + Diphosphate  (cytosol)
   Genes: WP_055646499.1

22. Phosphatidylserine syntase (n-C18:0) (PSSA180), EC 2.7.8.8
   CDP-1,2-dioctadecanoylglycerol + L-Serine => CMP + H+ + Phosphatidylserine (dioctadecanoyl, n-C18:0)  (cytosol)

23. Phosphatidylserine decarboxylase (n-C18:0) (PSD180), EC 4.1.1.65
   H+ + Phosphatidylserine (dioctadecanoyl, n-C18:0) => CO2 + Phosphatidylethanolamine (dioctadecanoyl, n-C18:0)  (cytosol)

24. Diacylglycerol kinase (n-C18:1) (DAGK181)
   1,2-Diacyl-sn-glycerol (dioctadec-11-enoyl, n-C18:1) + ATP => ADP + H+ + 1,2-dioctadec-11-enoyl-sn-glycerol 3-phosphate  (cytosol)
   Genes: WP_055641395.1

25. CDP-diacylglycerol synthetase (n-C18:1) (DASYN181), EC 2.7.7.41
   CTP + H+ + 1,2-dioctadec-11-enoyl-sn-glycerol 3-phosphate => CDP-1,2-dioctadec-11-enoylglycerol + Diphosphate  (cytosol)
   Genes: WP_055646499.1

26. Phosphatidylglycerol synthase (n-C18:1) (PGSA181), EC 2.7.8.5
   CDP-1,2-dioctadec-11-enoylglycerol + Glycerol 3-phosphate => CMP + H+ + Phosphatidylglycerophosphate (dioctadec-11-enoyl, n-C18:1)  (cytosol)

27. Lysophospholipase L2 (2-acylglycerophosphoethanolamine, n-C16:0) (LPLIPAL2E160), EC 3.1.1.5
   2-Acyl-sn-glycero-3-phosphoethanolamine (n-C16:0) + H2O => Sn-Glycero-3-phosphoethanolamine + H+ + Hexadecanoate (n-C16:0)  (cytosol)
   Genes: WP_055640243.1

28. Glycerophosphodiester phosphodiesterase (Glycerophosphoethanolamine) (GPDDA2), EC 3.1.4.46
   Sn-Glycero-3-phosphoethanolamine + H2O => Ethanolamine + Glycerol 3-phosphate + H+  (cytosol)
   Genes: WP_055640319.1 or WP_055641088.1 or WP_055642381.1 or WP_055644509.1 or WP_055644626.1 or WP_079037556.1

29. Glycerol-3-phosphate acyltransferase (C12:0) (G3PAT120), EC 2.3.1.15
   Dodecanoyl-ACP (n-C12:0ACP) + Glycerol 3-phosphate => 1-dodecanoyl-sn-glycerol 3-phosphate + Acyl carrier protein  (cytosol)

30. 1-tetradecanoyl-sn-glycerol 3-phosphate O-acyltransferase (n-C12:0) (AGPAT120), EC 2.3.1.51
   1-dodecanoyl-sn-glycerol 3-phosphate + Dodecanoyl-ACP (n-C12:0ACP) => Acyl carrier protein + 1,2-didodecanoyl-sn-glycerol 3-phosphate  (cytosol)
   Genes: WP_055642828.1

31. Glycerol-3-phosphate acyltransferase (C14:0) (G3PAT140), EC 2.3.1.15
   Glycerol 3-phosphate + Myristoyl-ACP (n-C14:0ACP) => 1-tetradecanoyl-sn-glycerol 3-phosphate + Acyl carrier protein  (cytosol)

32. 1-tetradecanoyl-sn-glycerol 3-phosphate O-acyltransferase (n-C14:0) (AGPAT140), EC 2.3.1.51
   1-tetradecanoyl-sn-glycerol 3-phosphate + Myristoyl-ACP (n-C14:0ACP) => Acyl carrier protein + 1,2-ditetradecanoyl-sn-glycerol 3-phosphate  (cytosol)
   Genes: WP_055642828.1

33. Glycerol-3-phosphate acyltransferase (C14:1) (G3PAT141), EC 2.3.1.15
   Glycerol 3-phosphate + Cis-tetradec-7-enoyl-[acyl-carrier protein] (n-C14:1) => 1-tetradec-7-enoyl-sn-glycerol 3-phosphate + Acyl carrier protein  (cytosol)

34. 1-tetradec-7-enoyl-sn-glycerol 3-phosphate O-acyltransferase (n-C14:1) (AGPAT141), EC 2.3.1.51
   1-tetradec-7-enoyl-sn-glycerol 3-phosphate + Cis-tetradec-7-enoyl-[acyl-carrier protein] (n-C14:1) => Acyl carrier protein + 1,2-ditetradec-7-enoyl-sn-glycerol 3-phosphate  (cytosol)
   Genes: WP_055642828.1

35. Glycerol-3-phosphate acyltransferase (C16:0) (G3PAT160), EC 2.3.1.15
   Glycerol 3-phosphate + Palmitoyl-ACP (n-C16:0ACP) => 1-hexadecanoyl-sn-glycerol 3-phosphate + Acyl carrier protein  (cytosol)

36. 1-hexadecanoyl-sn-glycerol 3-phosphate O-acyltransferase (n-C16:0) (AGPAT160), EC 2.3.1.51
   1-hexadecanoyl-sn-glycerol 3-phosphate + Palmitoyl-ACP (n-C16:0ACP) => Acyl carrier protein + 1,2-dihexadecanoyl-sn-glycerol 3-phosphate  (cytosol)
   Genes: WP_055642828.1 or WP_055646468.1

37. CDP-diacylglycerol synthetase (n-C16:0) (DASYN160), EC 2.7.7.41
   CTP + H+ + 1,2-dihexadecanoyl-sn-glycerol 3-phosphate => CDP-1,2-dihexadecanoylglycerol + Diphosphate  (cytosol)
   Genes: WP_055646499.1 or WP_079037395.1

38. CDPPT160
   CDP-1,2-dihexadecanoylglycerol + Myo-Inositol => CMP + H+ + Phosphatidyl 1D myo inositol  (cytosol)
   Genes: WP_055644538.1

39. Phosphatidylglycerol synthase (n-C16:0) (PGSA160), EC 2.7.8.5
   CDP-1,2-dihexadecanoylglycerol + Glycerol 3-phosphate => CMP + H+ + Phosphatidylglycerophosphate (dihexadecanoyl, n-C16:0)  (cytosol)
   Genes: WP_024756906.1 or WP_055641023.1

40. Phosphatidylserine syntase (n-C16:0) (PSSA160), EC 2.7.8.8
   CDP-1,2-dihexadecanoylglycerol + L-Serine => CMP + H+ + Phosphatidylserine (dihexadecanoyl, n-C16:0)  (cytosol)

41. Phosphatidylserine decarboxylase (n-C16:0) (PSD160), EC 4.1.1.65
   H+ + Phosphatidylserine (dihexadecanoyl, n-C16:0) => CO2 + Phosphatidylethanolamine (dihexadecanoyl, n-C16:0)  (cytosol)

42. Phosphatidate phosphatase (n-C16:0) (PAPA160), EC 3.1.3.4
   H2O + 1,2-dihexadecanoyl-sn-glycerol 3-phosphate => 1,2-Diacyl-sn-glycerol (dihexadecanoyl, n-C16:0) + Phosphate  (cytosol)
   Genes: WP_055643706.1

43. Diacylglycerol kinase (n-C16:0) (DAGK160), EC 2.7.1.107
   1,2-Diacyl-sn-glycerol (dihexadecanoyl, n-C16:0) + ATP => ADP + H+ + 1,2-dihexadecanoyl-sn-glycerol 3-phosphate  (cytosol)
   Genes: WP_055641395.1

44. Glycerol-3-phosphate acyltransferase (C16:1) (G3PAT161), EC 2.3.1.15
   Glycerol 3-phosphate + Cis-hexadec-9-enoyl-[acyl-carrier protein] (n-C16:1) => 1-hexadec-9-enoyl-sn-glycerol 3-phosphate + Acyl carrier protein  (cytosol)

45. 1-hexadec-7-enoyl-sn-glycerol 3-phosphate O-acyltransferase (n-C16:1) (AGPAT161), EC 2.3.1.51
   1-hexadec-9-enoyl-sn-glycerol 3-phosphate + Cis-hexadec-9-enoyl-[acyl-carrier protein] (n-C16:1) => Acyl carrier protein + 1,2-dihexadec-9-enoyl-sn-glycerol 3-phosphate  (cytosol)
   Genes: WP_055642828.1

46. Glycerol-3-phosphate acyltransferase (C18:0) (G3PAT180), EC 2.3.1.15
   Glycerol 3-phosphate + Octadecanoyl-ACP (n-C18:0ACP) => 1-octadecanoyl-sn-glycerol 3-phosphate + Acyl carrier protein  (cytosol)

47. 1-octadecanoyl-sn-glycerol 3-phosphate O-acyltransferase (n-C18:0) (AGPAT180), EC 2.3.1.51
   1-octadecanoyl-sn-glycerol 3-phosphate + Octadecanoyl-ACP (n-C18:0ACP) => Acyl carrier protein + 1,2-dioctadecanoyl-sn-glycerol 3-phosphate  (cytosol)
   Genes: WP_055642828.1

48. Glycerol-3-phosphate acyltransferase (C18:1) (G3PAT181), EC 2.3.1.15
   Glycerol 3-phosphate + Cis-octadec-11-enoyl-[acyl-carrier protein] (n-C18:1) => 1-octadec-11-enoyl-sn-glycerol 3-phosphate + Acyl carrier protein  (cytosol)

49. 1-octadec-7-enoyl-sn-glycerol 3-phosphate O-acyltransferase (n-C18:1) (AGPAT181), EC 2.3.1.51
   1-octadec-11-enoyl-sn-glycerol 3-phosphate + Cis-octadec-11-enoyl-[acyl-carrier protein] (n-C18:1) => Acyl carrier protein + 1,2-dioctadec-11-enoyl-sn-glycerol 3-phosphate  (cytosol)
   Genes: WP_055642828.1

50. Glycerol-3-phosphate dehydrogenase (NAD) (G3PD1), EC 1.1.1.94
   Glycerol 3-phosphate + NAD+ <=> Dihydroxyacetone phosphate + H+ + NADH  (cytosol)
   Genes: WP_055645026.1 or WP_055645497.1 or WP_055646074.1 or WP_079037398.1

51. 2-acyl-glycerophospho-ethanolamine acyltransferase (n-C16:0) (2AGPEAT160), EC 2.3.1.40
   2-Acyl-sn-glycero-3-phosphoethanolamine (n-C16:0) + ATP + Hexadecanoate (n-C16:0) => AMP + Phosphatidylethanolamine (dihexadecanoyl, n-C16:0) + Diphosphate  (cytosol)
   Genes: WP_055646089.1

52. 2-acyl-glycerophospho-glycerol acyltransferase (n-C16:0) (2AGPGAT160)
   2-Acyl-sn-glycero-3-phosphoglycerol (n-C16:0) + ATP + Hexadecanoate (n-C16:0) => AMP + Phosphatidylglycerol (dihexadecanoyl, n-C16:0) + Diphosphate  (cytosol)
   Genes: WP_055646089.1

53. Lysophospholipase L2 (2-acylglycerophosphoethanolamine, n-C18:0) (LPLIPAL2E180), EC 3.1.1.5
   2-Acyl-sn-glycero-3-phosphoethanolamine (n-C18:0) + H2O => Sn-Glycero-3-phosphoethanolamine + H+ + Octadecanoate (n-C18:0)  (cytosol)
   Genes: WP_055640243.1

54. 2-acyl-glycerophospho-ethanolamine acyltransferase (n-C18:0) (2AGPEAT180), EC 2.3.1.40
   2-Acyl-sn-glycero-3-phosphoethanolamine (n-C18:0) + ATP + Octadecanoate (n-C18:0) => AMP + Phosphatidylethanolamine (dioctadecanoyl, n-C18:0) + Diphosphate  (cytosol)
   Genes: WP_055646089.1

55. 2-acyl-glycerophospho-glycerol acyltransferase (n-C18:0) (2AGPGAT180)
   2-Acyl-sn-glycero-3-phosphoglycerol (n-C18:0) + ATP + Octadecanoate (n-C18:0) => AMP + Phosphatidylglycerol (dioctadecanoyl, n-C18:0) + Diphosphate  (cytosol)
   Genes: WP_055646089.1

56. Lysophospholipase L2 (2-acylglycerophosphoglycerol, n-C14:1) (LPLIPAL2G141)
   2-Acyl-sn-glycero-3-phosphoglycerol (n-C14:1) + H2O => Glycerophosphoglycerol + H+ + Tetradecenoate (n-C14:1)  (cytosol)

57. Glycerophosphodiester phosphodiesterase (Glycerophosphoglycerol) (GPDDA4), EC 3.1.4.46
   Glycerophosphoglycerol + H2O => Glycerol + Glycerol 3-phosphate + H+  (cytosol)
   Genes: WP_055640319.1 or WP_079037556.1

58. 2-acyl-glycerophospho-ethanolamine acyltransferase (n-C14:1) (2AGPEAT141)
   2-Acyl-sn-glycero-3-phosphoethanolamine (n-C14:1) + ATP + Tetradecenoate (n-C14:1) => AMP + Phosphatidylethanolamine (ditetradec-7-enoyl, n-C14:1) + Diphosphate  (cytosol)
   Genes: WP_055646089.1

59. 2-acyl-glycerophospho-glycerol acyltransferase (n-C14:1) (2AGPGAT141)
   2-Acyl-sn-glycero-3-phosphoglycerol (n-C14:1) + ATP + Tetradecenoate (n-C14:1) => AMP + Phosphatidylglycerol (ditetradec-7-enoyl, n-C14:1) + Diphosphate  (cytosol)
   Genes: WP_055646089.1

60. Lysophospholipase L2 (2-acylglycerophosphoglycerol, n-C16:1) (LPLIPAL2G161)
   2-Acyl-sn-glycero-3-phosphoglycerol (n-C16:1) + H2O => Glycerophosphoglycerol + H+ + Hexadecenoate (n-C16:1)  (cytosol)

61. 2-acyl-glycerophospho-ethanolamine acyltransferase (n-C16:1) (2AGPEAT161)
   2-Acyl-sn-glycero-3-phosphoethanolamine (n-C16:1) + ATP + Hexadecenoate (n-C16:1) => AMP + Phosphatidylethanolamine (dihexadec-9enoyl, n-C16:1) + Diphosphate  (cytosol)
   Genes: WP_055646089.1

62. 2-acyl-glycerophospho-glycerol acyltransferase (n-C16:1) (2AGPGAT161)
   2-Acyl-sn-glycero-3-phosphoglycerol (n-C16:1) + ATP + Hexadecenoate (n-C16:1) => AMP + Phosphatidylglycerol (dihexadec-9-enoyl, n-C16:1) + Diphosphate  (cytosol)
   Genes: WP_055646089.1

63. Phosphatidate phosphatase (periplasmic, n-C12:0) (PAPA120pp)
   H2O + 1,2-didodecanoyl-sn-glycerol 3-phosphate => 1,2-Diacyl-sn-glycerol (didodecanoyl, n-C12:0) + Phosphate  (periplasm)

64. Phosphatidate phosphatase (periplasmic, n-C14:0) (PAPA140pp)
   H2O + 1,2-ditetradecanoyl-sn-glycerol 3-phosphate => 1,2-Diacyl-sn-glycerol (ditetradecanoyl, n-C14:0) + Phosphate  (periplasm)

65. Phosphatidate phosphatase (periplasmic, n-C14:1) (PAPA141pp)
   H2O + 1,2-ditetradec-7-enoyl-sn-glycerol 3-phosphate => 1,2-Diacyl-sn-glycerol (ditetradec-7-enoyl, n-C14:1) + Phosphate  (periplasm)

66. Phosphatidate phosphatase (periplasmic, n-C16:1) (PAPA161pp)
   H2O + 1,2-dihexadec-9-enoyl-sn-glycerol 3-phosphate => 1,2-Diacyl-sn-glycerol (dihexadec-9-enoyl, n-C16:1) + Phosphate  (periplasm)

67. Phosphatidate phosphatase (periplasmic, n-C18:0) (PAPA180pp)
   H2O + 1,2-dioctadecanoyl-sn-glycerol 3-phosphate => 1,2-Diacyl-sn-glycerol (dioctadecanoyl, n-C18:0) + Phosphate  (periplasm)

68. Phosphatidate phosphatase (periplasmic, n-C18:1) (PAPA181pp)
   H2O + 1,2-dioctadec-11-enoyl-sn-glycerol 3-phosphate => 1,2-Diacyl-sn-glycerol (dioctadec-11-enoyl, n-C18:1) + Phosphate  (periplasm)

69. Phosphatidylglycerol phosphate phosphatase (periplasm, n-C14:0) (PGPP120pp), EC 3.1.3.27
   H2O + Phosphatidylglycerophosphate (didodecanoyl, n-C12:0) => Phosphatidylglycerol (didodecanoyl, n-C12:0) + Phosphate  (periplasm)

70. Phospholipase A1 (phosphatidylglycerol, n-C12:0) (periplasm) (PLIPA1G120pp)
   H2O + Phosphatidylglycerol (didodecanoyl, n-C12:0) => 2-Acyl-sn-glycero-3-phosphoglycerol (n-C12:0) + Dodecanoate (n-C12:0) + H+  (periplasm)

71. Phospholipase A2 (phosphatidylglycerol, n-C12:0) (periplasm) (PLIPA2G120pp)
   H2O + Phosphatidylglycerol (didodecanoyl, n-C12:0) => 1-Acyl-sn-glycero-3-phosphoglycerol (n-C12:0) + Dodecanoate (n-C12:0) + H+  (periplasm)

72. Lysophospholipase L1 (2-acylglycerophosphoglycerol, n-C12:0) (periplasm) (LPLIPAL1G120pp)
   1-Acyl-sn-glycero-3-phosphoglycerol (n-C12:0) + H2O => Dodecanoate (n-C12:0) + Glycerophosphoglycerol + H+  (periplasm)

73. Phosphatidylglycerol phosphate phosphatase (periplasm, n-C14:0) (PGPP140pp)
   H2O + Phosphatidylglycerophosphate (ditetradecanoyl, n-C14:0) => Phosphatidylglycerol (ditetradecanoyl, n-C14:0) + Phosphate  (periplasm)

74. Phospholipase A1 (phosphatidylglycerol, n-C14:0) (periplasm) (PLIPA1G140pp)
   H2O + Phosphatidylglycerol (ditetradecanoyl, n-C14:0) => 2-Acyl-sn-glycero-3-phosphoglycerol (n-C14:0) + H+ + Tetradecanoate (n-C14:0)  (periplasm)

75. Phospholipase A2 (phosphatidylglycerol, n-C14:0) (periplasm) (PLIPA2G140pp)
   H2O + Phosphatidylglycerol (ditetradecanoyl, n-C14:0) => 1-Acyl-sn-glycero-3-phosphoglycerol (n-C14:0) + H+ + Tetradecanoate (n-C14:0)  (periplasm)

76. Lysophospholipase L1 (2-acylglycerophosphoglycerol, n-C14:0) (periplasm) (LPLIPAL1G140pp)
   1-Acyl-sn-glycero-3-phosphoglycerol (n-C14:0) + H2O => Glycerophosphoglycerol + H+ + Tetradecanoate (n-C14:0)  (periplasm)

77. Phosphatidylglycerol phosphate phosphatase (periplasm, n-C14:1) (PGPP141pp)
   H2O + Phosphatidylglycerophosphate (ditetradec-7-enoyl, n-C14:1) => Phosphatidylglycerol (ditetradec-7-enoyl, n-C14:1) + Phosphate  (periplasm)

78. Phospholipase A1 (phosphatidylglycerol, n-C14:1) (periplasm) (PLIPA1G141pp)
   H2O + Phosphatidylglycerol (ditetradec-7-enoyl, n-C14:1) => 2-Acyl-sn-glycero-3-phosphoglycerol (n-C14:1) + H+ + Tetradecenoate (n-C14:1)  (periplasm)

79. Phosphatidylglycerol phosphate phosphatase (periplasm, n-C16:0) (PGPP160pp), EC 3.1.3.27
   H2O + Phosphatidylglycerophosphate (dihexadecanoyl, n-C16:0) => Phosphatidylglycerol (dihexadecanoyl, n-C16:0) + Phosphate  (periplasm)

80. Cardiolipin synthase (periplasmic, n-C16:0) (CLPNS160pp)
   2 Phosphatidylglycerol (dihexadecanoyl, n-C16:0) <=> Cardiolipin (tetrahexadecanoyl, n-C16:0) + Glycerol  (periplasm)

81. Cardiolipin hydrolase (periplasm, n-C16:0) (CLPNH160pp)
   Cardiolipin (tetrahexadecanoyl, n-C16:0) + H2O => H+ + 1,2-dihexadecanoyl-sn-glycerol 3-phosphate + Phosphatidylglycerol (dihexadecanoyl, n-C16:0)  (periplasm)

82. Phosphatidate phosphatase (periplasmic, n-C16:0) (PAPA160pp), EC 3.1.3.4
   H2O + 1,2-dihexadecanoyl-sn-glycerol 3-phosphate => 1,2-Diacyl-sn-glycerol (dihexadecanoyl, n-C16:0) + Phosphate  (periplasm)

83. Phospholipase A1 (phosphatidylglycerol, n-C16:0) (periplasm) (PLIPA1G160pp)
   H2O + Phosphatidylglycerol (dihexadecanoyl, n-C16:0) => 2-Acyl-sn-glycero-3-phosphoglycerol (n-C16:0) + H+ + Hexadecanoate (n-C16:0)  (periplasm)

84. Phosphatidylglycerol phosphate phosphatase (periplasm, n-C16:1) (PGPP161pp), EC 3.1.3.27
   H2O + Phosphatidylglycerophosphate (dihexadec-9-enoyl, n-C16:1) => Phosphatidylglycerol (dihexadec-9-enoyl, n-C16:1) + Phosphate  (periplasm)

85. Phospholipase A1 (phosphatidylglycerol, n-C16:1) (periplasm) (PLIPA1G161pp)
   H2O + Phosphatidylglycerol (dihexadec-9-enoyl, n-C16:1) => 2-Acyl-sn-glycero-3-phosphoglycerol (n-C16:1) + H+ + Hexadecenoate (n-C16:1)  (periplasm)

86. Phosphatidylglycerol phosphate phosphatase (periplasm, n-C18:1) (PGPP181pp), EC 3.1.3.27
   H2O + Phosphatidylglycerophosphate (dioctadec-11-enoyl, n-C18:1) => Phosphatidylglycerol (dioctadec-11-enoyl, n-C18:1) + Phosphate  (periplasm)

87. Phospholipase A1 (phosphatidylglycerol, n-C18:1) (periplasm) (PLIPA1G181pp)
   H2O + Phosphatidylglycerol (dioctadec-11-enoyl, n-C18:1) => 2-Acyl-sn-glycero-3-phosphoglycerol (n-C18:1) + H+ + Octadecenoate (n-C18:1)  (periplasm)

88. Phospholipase A2 (phosphatidylglycerol, n-C18:1) (periplasm) (PLIPA2G181pp)
   H2O + Phosphatidylglycerol (dioctadec-11-enoyl, n-C18:1) => 1-Acyl-sn-glycero-3-phosphoglycerol (n-C18:1) + H+ + Octadecenoate (n-C18:1)  (periplasm)

89. Lysophospholipase L1 (2-acylglycerophosphoglycerol, n-C18:1) (periplasm) (LPLIPAL1G181pp)
   1-Acyl-sn-glycero-3-phosphoglycerol (n-C18:1) + H2O => Glycerophosphoglycerol + H+ + Octadecenoate (n-C18:1)  (periplasm)

90. Phospholipase A1 (phosphatidylethanolamine, n-C12:0) (periplasm) (PLIPA1E120pp)
   H2O + Phosphatidylethanolamine (didodecanoyl, n-C12:0) => 2-Acyl-sn-glycero-3-phosphoethanolamine (n-C12:0) + Dodecanoate (n-C12:0) + H+  (periplasm)

91. Phospholipase A1 (phosphatidylethanolamine, n-C14:0) (periplasm) (PLIPA1E140pp)
   H2O + Phosphatidylethanolamine (ditetradecanoyl, n-C14:0) => 2-Acyl-sn-glycero-3-phosphoethanolamine (n-C14:0) + H+ + Tetradecanoate (n-C14:0)  (periplasm)

92. Phospholipase A1 (phosphatidylethanolamine, n-C14:1) (periplasm) (PLIPA1E141pp)
   H2O + Phosphatidylethanolamine (ditetradec-7-enoyl, n-C14:1) => 2-Acyl-sn-glycero-3-phosphoethanolamine (n-C14:1) + H+ + Tetradecenoate (n-C14:1)  (periplasm)

93. Phospholipase A1 (phosphatidylethanolamine, n-C16:0) (periplasm) (PLIPA1E160pp), EC 3.1.1.32
   H2O + Phosphatidylethanolamine (dihexadecanoyl, n-C16:0) => 2-Acyl-sn-glycero-3-phosphoethanolamine (n-C16:0) + H+ + Hexadecanoate (n-C16:0)  (periplasm)

94. Phospholipase A1 (phosphatidylethanolamine, n-C16:1) (periplasm) (PLIPA1E161pp)
   H2O + Phosphatidylethanolamine (dihexadec-9enoyl, n-C16:1) => 2-Acyl-sn-glycero-3-phosphoethanolamine (n-C16:1) + H+ + Hexadecenoate (n-C16:1)  (periplasm)

95. Phospholipase A1 (phosphatidylethanolamine, n-C18:0) (periplasm) (PLIPA1E180pp), EC 3.1.1.32
   H2O + Phosphatidylethanolamine (dioctadecanoyl, n-C18:0) => 2-Acyl-sn-glycero-3-phosphoethanolamine (n-C18:0) + H+ + Octadecanoate (n-C18:0)  (periplasm)

96. Phospholipase A1 (phosphatidylethanolamine, n-C18:1) (periplasm) (PLIPA1E181pp)
   H2O + Phosphatidylethanolamine (dioctadec-11-enoyl, n-C18:1) => 2-Acyl-sn-glycero-3-phosphoethanolamine (n-C18:1) + H+ + Octadecenoate (n-C18:1)  (periplasm)

97. Phospholipase A1 (phosphatidylglycerol, n-C18:0) (periplasm) (PLIPA1G180pp)
   H2O + Phosphatidylglycerol (dioctadecanoyl, n-C18:0) => 2-Acyl-sn-glycero-3-phosphoglycerol (n-C18:0) + H+ + Octadecanoate (n-C18:0)  (periplasm)

Genes: WP_055646089.1, WP_055642828.1, WP_055646468.1, WP_055644538.1, WP_055641395.1, WP_055646499.1, WP_079037395.1, WP_055645026.1, WP_055645497.1, WP_055646074.1, WP_079037398.1, WP_055640319.1, WP_055641088.1, WP_055642381.1, WP_055644509.1, WP_055644626.1, WP_079037556.1, WP_055640243.1, WP_055643706.1, WP_024756906.1, WP_055641023.1